GPB:bin_000082 (msysbio/microbetag): Folate biosynthesis
Organism: an organism or community that the file does not name
4 reactions and 2 genes.
The model file names no subsystems; reactions are grouped by the subsystem or pathway that their identifiers have in BiGG, VMH, KEGG or MetaCyc, so a group may be only a fragment of its pathway.

1. Dihydroneopterin aldolase
   Dihydroneopterin -> 2 Amino 4 hydroxy 6 hydroxymethyl 7 8 dihydropteridine + Glycolaldehyde  (cytosol)
   Genes: GPB_bin_000082_GPB_bin_000082_contig_000001_1711
   MetaNetX MNXR138235

2. Dihydropteroate synthase
   2 Amino 4 hydroxy 6 hydroxymethyl 7 8 dihydropteridine + 4-Aminobenzoate -> Dihydropteroate + H2O  (cytosol)
   Genes: GPB_bin_000082_GPB_bin_000082_contig_000001_1709
   MetaNetX MNXR142732

3. PABB, EC 2.6.1.85
   Chorismate + Ammonium -> 4-amino-4-deoxychorismate + H2O  (cytosol)
   KEGG R05552; MetaNetX MNXR102311

4. 5,6,7,8-Tetrahydrofolate:NADP+ oxidoreductase, EC 1.5.1.3
   Folate + 2 H+ + 2 NADPH -> 2 NADP+ + 5,6,7,8-Tetrahydrofolate  (cytosol)
   KEGG R00940; MetaNetX MNXR104810

Genes: GPB_bin_000082_GPB_bin_000082_contig_000001_1711, GPB_bin_000082_GPB_bin_000082_contig_000001_1709